glucose and glucose-1-phosphate degradation in an organism or community that the file does not name
Subsystem of C_acetobutylicum (DriesClose/Validation-PaRMMoSaHN), a genome-scale metabolic model of an organism or community that the file does not name. It holds 13 reactions and 3 genes.

1. ATP:D-glucose 6-phosphotransferase (rxn00216_c0), EC 2.7.1.1, 2.7.1.2
   D-Glucose + ATP -> H+ + ADP + D-glucose-6-phosphate  (cytosol)
   Genes: BCPNCO_13295

2. alpha-D-Glucose 1-phosphate 1,6-phosphomutase (rxn00704_c0), EC 5.4.2.2, 2.7.5.1
   Glucose-1-phosphate <-> D-glucose-6-phosphate  (cytosol)
   Genes: BCPNCO_11940

3. D-Ribose 1,5-phosphomutase (rxn00778_c0), EC 5.4.2.7, 2.7.5.6
   Ribose 1-phosphate <-> ribose-5-phosphate  (cytosol)
   Genes: BCPNCO_10615 or BCPNCO_11940

4. D-Glucono-1,5-lactone lactonohydrolase (rxn01107_c0), EC 3.1.1.17
   H2O + Gluconolactone -> H+ + GLCN  (cytosol)

5. ATP:beta-D-glucose 6-phosphotransferase (rxn01169_c0), EC 2.7.1.1, 2.7.1.2
   beta-D-Glucose + ATP -> H+ + ADP + beta-D-Glucose 6-phosphate  (cytosol)
   Genes: BCPNCO_13295

6. alpha-D-glucose 1,6-phosphomutase (rxn12204_c0), EC 5.4.2.2, 2.7.5.1
   Glucose-1-phosphate <-> beta-D-Glucose 6-phosphate  (cytosol)
   Genes: BCPNCO_11940

7. L-Arabinono-1,5-lactone lactonohydrolase (rxn01829_c0), EC 3.1.1.17
   H2O + L-Arabinono-1,5-lactone -> H+ + L-Arabinonate  (cytosol)

8. L-Gulono-1,4-lactone lactonohydrolase (rxn02100_c0), EC 3.1.1.17
   H2O + L-Gulonolactone <-> H+ + Gulonate  (cytosol)

9. alpha-D-Hexose 1-phosphate 1,6-phosphomutase (rxn02379_c0), EC 5.4.2.2, 2.7.5.1
   alpha-D-Hexose 1-phosphate <-> alpha-D-Hexose 6-phosphate  (cytosol)
   Genes: BCPNCO_11940

10. epsilon-Caprolactone lactonohydrolase (rxn02663_c0), EC 3.1.1.17
   H2O + 2-Oxepanone -> H+ + 6-Hydroxyhexanoate  (cytosol)

11. L-Dehydroascorbate lactonohydrolase (rxn03275_c0), EC 3.1.1.17
   H2O + Dehydroascorbate -> 2,3-Dioxo-L-gulonate  (cytosol)

12. D-Ribose 1,5-phosphomutase (rxn15115_c0), EC 5.4.2.7, 2.7.5.6
   Ribose 1-phosphate <-> alpha-D-Ribose 5-phosphate  (cytosol)
   Genes: BCPNCO_10615 or BCPNCO_11940

13. ATP:alpha-D-glucose 6-phosphotransferase (rxn15249_c0), EC 2.7.1.1, 2.7.1.2
   ATP + ALPHA-D-GLUCOSE -> H+ + ADP + 6-O-phosphonato-alpha-D-glucopyranose  (cytosol)
   Genes: BCPNCO_13295